Carnitine O-palmitoyltransferase 2, mitochondrial (gene CPT2, UniProt P23786, HMDBP00311, locus 1p32); also called CPT II, Carnitine palmitoyltransferase II (part 25 of 26)

Organism: Homo sapiens

Associated metabolites:
TG(18:4(6Z,9Z,12Z,15Z)/16:0/20:5(5Z,8Z,11Z,14Z,17Z)); TG(18:4(6Z,9Z,12Z,15Z)/16:0/22:5(7Z,10Z,13Z,16Z,19Z)); TG(18:4(6Z,9Z,12Z,15Z)/16:0/22:6(4Z,7Z,10Z,13Z,16Z,19Z)); TG(18:4(6Z,9Z,12Z,15Z)/16:0/O-18:0); TG(18:4(6Z,9Z,12Z,15Z)/18:0/18:4(6Z,9Z,12Z,15Z)); TG(18:4(6Z,9Z,12Z,15Z)/18:0/20:4(8Z,11Z,14Z,17Z)); TG(18:4(6Z,9Z,12Z,15Z)/18:0/20:5(5Z,8Z,11Z,14Z,17Z)); TG(18:4(6Z,9Z,12Z,15Z)/18:0/22:5(7Z,10Z,13Z,16Z,19Z)); TG(18:4(6Z,9Z,12Z,15Z)/18:0/22:6(4Z,7Z,10Z,13Z,16Z,19Z)); TG(18:4(6Z,9Z,12Z,15Z)/18:0/O-18:0); TG(18:4(6Z,9Z,12Z,15Z)/20:0/18:4(6Z,9Z,12Z,15Z)); TG(18:4(6Z,9Z,12Z,15Z)/20:0/20:4(8Z,11Z,14Z,17Z)); TG(18:4(6Z,9Z,12Z,15Z)/20:0/20:5(5Z,8Z,11Z,14Z,17Z)); TG(18:4(6Z,9Z,12Z,15Z)/20:0/22:5(7Z,10Z,13Z,16Z,19Z)); TG(18:4(6Z,9Z,12Z,15Z)/20:0/22:6(4Z,7Z,10Z,13Z,16Z,19Z)); TG(18:4(6Z,9Z,12Z,15Z)/20:0/O-18:0); TG(18:4(6Z,9Z,12Z,15Z)/22:0/18:4(6Z,9Z,12Z,15Z)); TG(18:4(6Z,9Z,12Z,15Z)/22:0/20:4(8Z,11Z,14Z,17Z)); TG(18:4(6Z,9Z,12Z,15Z)/22:0/20:5(5Z,8Z,11Z,14Z,17Z)); TG(18:4(6Z,9Z,12Z,15Z)/22:0/22:5(7Z,10Z,13Z,16Z,19Z)); TG(18:4(6Z,9Z,12Z,15Z)/22:0/22:6(4Z,7Z,10Z,13Z,16Z,19Z)); TG(18:4(6Z,9Z,12Z,15Z)/22:0/O-18:0); TG(18:4(6Z,9Z,12Z,15Z)/24:0/18:4(6Z,9Z,12Z,15Z)); TG(18:4(6Z,9Z,12Z,15Z)/24:0/20:4(8Z,11Z,14Z,17Z)); TG(18:4(6Z,9Z,12Z,15Z)/24:0/20:5(5Z,8Z,11Z,14Z,17Z)); TG(18:4(6Z,9Z,12Z,15Z)/24:0/22:5(7Z,10Z,13Z,16Z,19Z)); TG(18:4(6Z,9Z,12Z,15Z)/24:0/22:6(4Z,7Z,10Z,13Z,16Z,19Z)); TG(18:4(6Z,9Z,12Z,15Z)/24:0/O-18:0); TG(18:4(6Z,9Z,12Z,15Z)/14:1(9Z)/18:4(6Z,9Z,12Z,15Z)); TG(18:4(6Z,9Z,12Z,15Z)/14:1(9Z)/20:4(8Z,11Z,14Z,17Z)); TG(18:4(6Z,9Z,12Z,15Z)/14:1(9Z)/20:5(5Z,8Z,11Z,14Z,17Z)); TG(18:4(6Z,9Z,12Z,15Z)/14:1(9Z)/22:5(7Z,10Z,13Z,16Z,19Z)); TG(18:4(6Z,9Z,12Z,15Z)/14:1(9Z)/22:6(4Z,7Z,10Z,13Z,16Z,19Z)); TG(18:4(6Z,9Z,12Z,15Z)/14:1(9Z)/O-18:0); TG(18:4(6Z,9Z,12Z,15Z)/16:1(9Z)/18:4(6Z,9Z,12Z,15Z)); TG(18:4(6Z,9Z,12Z,15Z)/16:1(9Z)/20:4(8Z,11Z,14Z,17Z)); TG(18:4(6Z,9Z,12Z,15Z)/16:1(9Z)/20:5(5Z,8Z,11Z,14Z,17Z)); TG(18:4(6Z,9Z,12Z,15Z)/16:1(9Z)/22:5(7Z,10Z,13Z,16Z,19Z)); TG(18:4(6Z,9Z,12Z,15Z)/16:1(9Z)/22:6(4Z,7Z,10Z,13Z,16Z,19Z)); TG(18:4(6Z,9Z,12Z,15Z)/16:1(9Z)/O-18:0); TG(18:4(6Z,9Z,12Z,15Z)/18:1(11Z)/18:4(6Z,9Z,12Z,15Z)); TG(18:4(6Z,9Z,12Z,15Z)/18:1(11Z)/20:4(8Z,11Z,14Z,17Z)); TG(18:4(6Z,9Z,12Z,15Z)/18:1(11Z)/20:5(5Z,8Z,11Z,14Z,17Z)); TG(18:4(6Z,9Z,12Z,15Z)/18:1(11Z)/22:5(7Z,10Z,13Z,16Z,19Z)); TG(18:4(6Z,9Z,12Z,15Z)/18:1(11Z)/22:6(4Z,7Z,10Z,13Z,16Z,19Z)); TG(18:4(6Z,9Z,12Z,15Z)/18:1(11Z)/O-18:0); TG(18:4(6Z,9Z,12Z,15Z)/18:1(9Z)/18:4(6Z,9Z,12Z,15Z)); TG(18:4(6Z,9Z,12Z,15Z)/18:1(9Z)/20:4(8Z,11Z,14Z,17Z)); TG(18:4(6Z,9Z,12Z,15Z)/18:1(9Z)/20:5(5Z,8Z,11Z,14Z,17Z)); TG(18:4(6Z,9Z,12Z,15Z)/18:1(9Z)/22:5(7Z,10Z,13Z,16Z,19Z)); TG(18:4(6Z,9Z,12Z,15Z)/18:1(9Z)/22:6(4Z,7Z,10Z,13Z,16Z,19Z)); TG(18:4(6Z,9Z,12Z,15Z)/18:1(9Z)/O-18:0); TG(18:4(6Z,9Z,12Z,15Z)/20:1(11Z)/18:4(6Z,9Z,12Z,15Z)); TG(18:4(6Z,9Z,12Z,15Z)/20:1(11Z)/20:4(8Z,11Z,14Z,17Z)); TG(18:4(6Z,9Z,12Z,15Z)/20:1(11Z)/20:5(5Z,8Z,11Z,14Z,17Z)); TG(18:4(6Z,9Z,12Z,15Z)/20:1(11Z)/22:5(7Z,10Z,13Z,16Z,19Z)); TG(18:4(6Z,9Z,12Z,15Z)/20:1(11Z)/22:6(4Z,7Z,10Z,13Z,16Z,19Z)); TG(18:4(6Z,9Z,12Z,15Z)/20:1(11Z)/O-18:0); TG(18:4(6Z,9Z,12Z,15Z)/20:3(5Z,8Z,11Z)/18:4(6Z,9Z,12Z,15Z)); TG(18:4(6Z,9Z,12Z,15Z)/20:3(5Z,8Z,11Z)/20:4(8Z,11Z,14Z,17Z)); TG(18:4(6Z,9Z,12Z,15Z)/20:3(5Z,8Z,11Z)/20:5(5Z,8Z,11Z,14Z,17Z)); TG(18:4(6Z,9Z,12Z,15Z)/20:3(5Z,8Z,11Z)/22:5(7Z,10Z,13Z,16Z,19Z)); TG(18:4(6Z,9Z,12Z,15Z)/20:3(5Z,8Z,11Z)/22:6(4Z,7Z,10Z,13Z,16Z,19Z)); TG(18:4(6Z,9Z,12Z,15Z)/20:3(5Z,8Z,11Z)/O-18:0); TG(18:4(6Z,9Z,12Z,15Z)/22:1(13Z)/18:4(6Z,9Z,12Z,15Z)); TG(18:4(6Z,9Z,12Z,15Z)/22:1(13Z)/20:4(8Z,11Z,14Z,17Z)); TG(18:4(6Z,9Z,12Z,15Z)/22:1(13Z)/20:5(5Z,8Z,11Z,14Z,17Z)); TG(18:4(6Z,9Z,12Z,15Z)/22:1(13Z)/22:5(7Z,10Z,13Z,16Z,19Z)); TG(18:4(6Z,9Z,12Z,15Z)/22:1(13Z)/22:6(4Z,7Z,10Z,13Z,16Z,19Z)); TG(18:4(6Z,9Z,12Z,15Z)/22:1(13Z)/O-18:0); TG(18:4(6Z,9Z,12Z,15Z)/24:1(15Z)/18:4(6Z,9Z,12Z,15Z)); TG(18:4(6Z,9Z,12Z,15Z)/24:1(15Z)/20:4(8Z,11Z,14Z,17Z)); TG(18:4(6Z,9Z,12Z,15Z)/24:1(15Z)/20:5(5Z,8Z,11Z,14Z,17Z)); TG(18:4(6Z,9Z,12Z,15Z)/24:1(15Z)/22:5(7Z,10Z,13Z,16Z,19Z)); TG(18:4(6Z,9Z,12Z,15Z)/24:1(15Z)/22:6(4Z,7Z,10Z,13Z,16Z,19Z)); TG(18:4(6Z,9Z,12Z,15Z)/24:1(15Z)/O-18:0); TG(18:4(6Z,9Z,12Z,15Z)/18:2(9Z,12Z)/18:4(6Z,9Z,12Z,15Z)); TG(18:4(6Z,9Z,12Z,15Z)/18:2(9Z,12Z)/20:4(8Z,11Z,14Z,17Z)); TG(18:4(6Z,9Z,12Z,15Z)/18:2(9Z,12Z)/20:5(5Z,8Z,11Z,14Z,17Z)); TG(18:4(6Z,9Z,12Z,15Z)/18:2(9Z,12Z)/22:5(7Z,10Z,13Z,16Z,19Z)); TG(18:4(6Z,9Z,12Z,15Z)/18:2(9Z,12Z)/22:6(4Z,7Z,10Z,13Z,16Z,19Z)); TG(18:4(6Z,9Z,12Z,15Z)/18:2(9Z,12Z)/O-18:0); TG(18:4(6Z,9Z,12Z,15Z)/18:3(6Z,9Z,12Z)/18:4(6Z,9Z,12Z,15Z)); TG(18:4(6Z,9Z,12Z,15Z)/18:3(6Z,9Z,12Z)/20:4(8Z,11Z,14Z,17Z)); TG(18:4(6Z,9Z,12Z,15Z)/18:3(6Z,9Z,12Z)/20:5(5Z,8Z,11Z,14Z,17Z)); TG(18:4(6Z,9Z,12Z,15Z)/18:3(6Z,9Z,12Z)/22:5(7Z,10Z,13Z,16Z,19Z)); TG(18:4(6Z,9Z,12Z,15Z)/18:3(6Z,9Z,12Z)/22:6(4Z,7Z,10Z,13Z,16Z,19Z)); TG(18:4(6Z,9Z,12Z,15Z)/18:3(6Z,9Z,12Z)/O-18:0); TG(18:4(6Z,9Z,12Z,15Z)/20:2n6/18:4(6Z,9Z,12Z,15Z)); TG(18:4(6Z,9Z,12Z,15Z)/20:2n6/20:4(8Z,11Z,14Z,17Z)); TG(18:4(6Z,9Z,12Z,15Z)/20:2n6/20:5(5Z,8Z,11Z,14Z,17Z)); TG(18:4(6Z,9Z,12Z,15Z)/20:2n6/22:5(7Z,10Z,13Z,16Z,19Z)); TG(18:4(6Z,9Z,12Z,15Z)/20:2n6/22:6(4Z,7Z,10Z,13Z,16Z,19Z)); TG(18:4(6Z,9Z,12Z,15Z)/20:2n6/O-18:0); TG(18:4(6Z,9Z,12Z,15Z)/20:3n6/18:4(6Z,9Z,12Z,15Z)); TG(18:4(6Z,9Z,12Z,15Z)/20:3n6/20:4(8Z,11Z,14Z,17Z)); TG(18:4(6Z,9Z,12Z,15Z)/20:3n6/20:5(5Z,8Z,11Z,14Z,17Z)); TG(18:4(6Z,9Z,12Z,15Z)/20:3n6/22:5(7Z,10Z,13Z,16Z,19Z)); TG(18:4(6Z,9Z,12Z,15Z)/20:3n6/22:6(4Z,7Z,10Z,13Z,16Z,19Z)); TG(18:4(6Z,9Z,12Z,15Z)/20:3n6/O-18:0); TG(18:4(6Z,9Z,12Z,15Z)/20:4(5Z,8Z,11Z,14Z)/18:4(6Z,9Z,12Z,15Z)); TG(18:4(6Z,9Z,12Z,15Z)/20:4(5Z,8Z,11Z,14Z)/20:4(8Z,11Z,14Z,17Z)); TG(18:4(6Z,9Z,12Z,15Z)/20:4(5Z,8Z,11Z,14Z)/20:5(5Z,8Z,11Z,14Z,17Z)); TG(18:4(6Z,9Z,12Z,15Z)/20:4(5Z,8Z,11Z,14Z)/22:5(7Z,10Z,13Z,16Z,19Z)); TG(18:4(6Z,9Z,12Z,15Z)/20:4(5Z,8Z,11Z,14Z)/22:6(4Z,7Z,10Z,13Z,16Z,19Z)); TG(18:4(6Z,9Z,12Z,15Z)/20:4(5Z,8Z,11Z,14Z)/O-18:0); TG(18:4(6Z,9Z,12Z,15Z)/22:2(13Z,16Z)/18:4(6Z,9Z,12Z,15Z)); TG(18:4(6Z,9Z,12Z,15Z)/22:2(13Z,16Z)/20:4(8Z,11Z,14Z,17Z)); TG(18:4(6Z,9Z,12Z,15Z)/22:2(13Z,16Z)/20:5(5Z,8Z,11Z,14Z,17Z)); TG(18:4(6Z,9Z,12Z,15Z)/22:2(13Z,16Z)/22:5(7Z,10Z,13Z,16Z,19Z)); TG(18:4(6Z,9Z,12Z,15Z)/22:2(13Z,16Z)/22:6(4Z,7Z,10Z,13Z,16Z,19Z)); TG(18:4(6Z,9Z,12Z,15Z)/22:2(13Z,16Z)/O-18:0); TG(18:4(6Z,9Z,12Z,15Z)/22:4(7Z,10Z,13Z,16Z)/18:4(6Z,9Z,12Z,15Z)); TG(18:4(6Z,9Z,12Z,15Z)/22:4(7Z,10Z,13Z,16Z)/20:4(8Z,11Z,14Z,17Z)); TG(18:4(6Z,9Z,12Z,15Z)/22:4(7Z,10Z,13Z,16Z)/20:5(5Z,8Z,11Z,14Z,17Z)); TG(18:4(6Z,9Z,12Z,15Z)/22:4(7Z,10Z,13Z,16Z)/22:5(7Z,10Z,13Z,16Z,19Z)); TG(18:4(6Z,9Z,12Z,15Z)/22:4(7Z,10Z,13Z,16Z)/22:6(4Z,7Z,10Z,13Z,16Z,19Z)); TG(18:4(6Z,9Z,12Z,15Z)/22:4(7Z,10Z,13Z,16Z)/O-18:0); TG(18:4(6Z,9Z,12Z,15Z)/22:5(4Z,7Z,10Z,13Z,16Z)/18:4(6Z,9Z,12Z,15Z)); TG(18:4(6Z,9Z,12Z,15Z)/22:5(4Z,7Z,10Z,13Z,16Z)/20:4(8Z,11Z,14Z,17Z)); TG(18:4(6Z,9Z,12Z,15Z)/22:5(4Z,7Z,10Z,13Z,16Z)/20:5(5Z,8Z,11Z,14Z,17Z)); TG(18:4(6Z,9Z,12Z,15Z)/22:5(4Z,7Z,10Z,13Z,16Z)/22:5(7Z,10Z,13Z,16Z,19Z)); TG(18:4(6Z,9Z,12Z,15Z)/22:5(4Z,7Z,10Z,13Z,16Z)/22:6(4Z,7Z,10Z,13Z,16Z,19Z)); TG(18:4(6Z,9Z,12Z,15Z)/22:5(4Z,7Z,10Z,13Z,16Z)/O-18:0); TG(18:4(6Z,9Z,12Z,15Z)/18:3(9Z,12Z,15Z)/18:4(6Z,9Z,12Z,15Z)); TG(18:4(6Z,9Z,12Z,15Z)/18:3(9Z,12Z,15Z)/20:4(8Z,11Z,14Z,17Z)); TG(18:4(6Z,9Z,12Z,15Z)/18:3(9Z,12Z,15Z)/20:5(5Z,8Z,11Z,14Z,17Z)); TG(18:4(6Z,9Z,12Z,15Z)/18:3(9Z,12Z,15Z)/22:5(7Z,10Z,13Z,16Z,19Z)); TG(18:4(6Z,9Z,12Z,15Z)/18:3(9Z,12Z,15Z)/22:6(4Z,7Z,10Z,13Z,16Z,19Z)); TG(18:4(6Z,9Z,12Z,15Z)/18:3(9Z,12Z,15Z)/O-18:0); TG(18:4(6Z,9Z,12Z,15Z)/18:4(6Z,9Z,12Z,15Z)/18:4(6Z,9Z,12Z,15Z)); TG(18:4(6Z,9Z,12Z,15Z)/18:4(6Z,9Z,12Z,15Z)/20:4(8Z,11Z,14Z,17Z)); TG(18:4(6Z,9Z,12Z,15Z)/18:4(6Z,9Z,12Z,15Z)/20:5(5Z,8Z,11Z,14Z,17Z)); TG(18:4(6Z,9Z,12Z,15Z)/18:4(6Z,9Z,12Z,15Z)/22:5(7Z,10Z,13Z,16Z,19Z)); TG(18:4(6Z,9Z,12Z,15Z)/18:4(6Z,9Z,12Z,15Z)/22:6(4Z,7Z,10Z,13Z,16Z,19Z)); TG(18:4(6Z,9Z,12Z,15Z)/18:4(6Z,9Z,12Z,15Z)/O-18:0); TG(18:4(6Z,9Z,12Z,15Z)/20:4(8Z,11Z,14Z,17Z)/18:4(6Z,9Z,12Z,15Z)); TG(18:4(6Z,9Z,12Z,15Z)/20:4(8Z,11Z,14Z,17Z)/20:4(8Z,11Z,14Z,17Z)); TG(18:4(6Z,9Z,12Z,15Z)/20:4(8Z,11Z,14Z,17Z)/20:5(5Z,8Z,11Z,14Z,17Z)); TG(18:4(6Z,9Z,12Z,15Z)/20:4(8Z,11Z,14Z,17Z)/22:5(7Z,10Z,13Z,16Z,19Z)); TG(18:4(6Z,9Z,12Z,15Z)/20:4(8Z,11Z,14Z,17Z)/22:6(4Z,7Z,10Z,13Z,16Z,19Z)); TG(18:4(6Z,9Z,12Z,15Z)/20:4(8Z,11Z,14Z,17Z)/O-18:0); TG(18:4(6Z,9Z,12Z,15Z)/20:5(5Z,8Z,11Z,14Z,17Z)/18:4(6Z,9Z,12Z,15Z)); TG(18:4(6Z,9Z,12Z,15Z)/20:5(5Z,8Z,11Z,14Z,17Z)/20:4(8Z,11Z,14Z,17Z)); TG(18:4(6Z,9Z,12Z,15Z)/20:5(5Z,8Z,11Z,14Z,17Z)/20:5(5Z,8Z,11Z,14Z,17Z)); TG(18:4(6Z,9Z,12Z,15Z)/20:5(5Z,8Z,11Z,14Z,17Z)/22:5(7Z,10Z,13Z,16Z,19Z)); TG(18:4(6Z,9Z,12Z,15Z)/20:5(5Z,8Z,11Z,14Z,17Z)/22:6(4Z,7Z,10Z,13Z,16Z,19Z)); TG(18:4(6Z,9Z,12Z,15Z)/20:5(5Z,8Z,11Z,14Z,17Z)/O-18:0); TG(18:4(6Z,9Z,12Z,15Z)/22:5(7Z,10Z,13Z,16Z,19Z)/18:4(6Z,9Z,12Z,15Z)); TG(18:4(6Z,9Z,12Z,15Z)/22:5(7Z,10Z,13Z,16Z,19Z)/20:4(8Z,11Z,14Z,17Z)); TG(18:4(6Z,9Z,12Z,15Z)/22:5(7Z,10Z,13Z,16Z,19Z)/20:5(5Z,8Z,11Z,14Z,17Z)); TG(18:4(6Z,9Z,12Z,15Z)/22:5(7Z,10Z,13Z,16Z,19Z)/22:5(7Z,10Z,13Z,16Z,19Z)); TG(18:4(6Z,9Z,12Z,15Z)/22:5(7Z,10Z,13Z,16Z,19Z)/22:6(4Z,7Z,10Z,13Z,16Z,19Z)); TG(18:4(6Z,9Z,12Z,15Z)/22:5(7Z,10Z,13Z,16Z,19Z)/O-18:0); TG(18:4(6Z,9Z,12Z,15Z)/22:6(4Z,7Z,10Z,13Z,16Z,19Z)/18:4(6Z,9Z,12Z,15Z)); TG(18:4(6Z,9Z,12Z,15Z)/22:6(4Z,7Z,10Z,13Z,16Z,19Z)/20:4(8Z,11Z,14Z,17Z)); TG(18:4(6Z,9Z,12Z,15Z)/22:6(4Z,7Z,10Z,13Z,16Z,19Z)/20:5(5Z,8Z,11Z,14Z,17Z)); TG(18:4(6Z,9Z,12Z,15Z)/22:6(4Z,7Z,10Z,13Z,16Z,19Z)/22:5(7Z,10Z,13Z,16Z,19Z)); TG(18:4(6Z,9Z,12Z,15Z)/22:6(4Z,7Z,10Z,13Z,16Z,19Z)/22:6(4Z,7Z,10Z,13Z,16Z,19Z)); TG(18:4(6Z,9Z,12Z,15Z)/22:6(4Z,7Z,10Z,13Z,16Z,19Z)/O-18:0); TG(18:4(6Z,9Z,12Z,15Z)/O-18:0/18:4(6Z,9Z,12Z,15Z)); TG(18:4(6Z,9Z,12Z,15Z)/O-18:0/20:4(8Z,11Z,14Z,17Z)); TG(18:4(6Z,9Z,12Z,15Z)/O-18:0/20:5(5Z,8Z,11Z,14Z,17Z)); TG(18:4(6Z,9Z,12Z,15Z)/O-18:0/22:5(7Z,10Z,13Z,16Z,19Z)); TG(18:4(6Z,9Z,12Z,15Z)/O-18:0/22:6(4Z,7Z,10Z,13Z,16Z,19Z)); TG(20:4(8Z,11Z,14Z,17Z)/14:0/20:4(8Z,11Z,14Z,17Z)); TG(20:4(8Z,11Z,14Z,17Z)/14:0/20:5(5Z,8Z,11Z,14Z,17Z)); TG(20:4(8Z,11Z,14Z,17Z)/14:0/22:5(7Z,10Z,13Z,16Z,19Z)); TG(20:4(8Z,11Z,14Z,17Z)/14:0/22:6(4Z,7Z,10Z,13Z,16Z,19Z)); TG(20:4(8Z,11Z,14Z,17Z)/14:0/O-18:0); TG(20:4(8Z,11Z,14Z,17Z)/15:0/20:4(8Z,11Z,14Z,17Z)); TG(20:4(8Z,11Z,14Z,17Z)/15:0/20:5(5Z,8Z,11Z,14Z,17Z)); TG(20:4(8Z,11Z,14Z,17Z)/15:0/22:5(7Z,10Z,13Z,16Z,19Z)); TG(20:4(8Z,11Z,14Z,17Z)/15:0/22:6(4Z,7Z,10Z,13Z,16Z,19Z)); TG(20:4(8Z,11Z,14Z,17Z)/15:0/O-18:0); TG(20:4(8Z,11Z,14Z,17Z)/16:0/20:4(8Z,11Z,14Z,17Z)); TG(20:4(8Z,11Z,14Z,17Z)/16:0/20:5(5Z,8Z,11Z,14Z,17Z)); TG(20:4(8Z,11Z,14Z,17Z)/16:0/22:5(7Z,10Z,13Z,16Z,19Z)); TG(20:4(8Z,11Z,14Z,17Z)/16:0/22:6(4Z,7Z,10Z,13Z,16Z,19Z)); TG(20:4(8Z,11Z,14Z,17Z)/16:0/O-18:0); TG(20:4(8Z,11Z,14Z,17Z)/18:0/20:4(8Z,11Z,14Z,17Z)); TG(20:4(8Z,11Z,14Z,17Z)/18:0/20:5(5Z,8Z,11Z,14Z,17Z)); TG(20:4(8Z,11Z,14Z,17Z)/18:0/22:5(7Z,10Z,13Z,16Z,19Z)); TG(20:4(8Z,11Z,14Z,17Z)/18:0/22:6(4Z,7Z,10Z,13Z,16Z,19Z)); TG(20:4(8Z,11Z,14Z,17Z)/18:0/O-18:0); TG(20:4(8Z,11Z,14Z,17Z)/20:0/20:4(8Z,11Z,14Z,17Z)); TG(20:4(8Z,11Z,14Z,17Z)/20:0/20:5(5Z,8Z,11Z,14Z,17Z)); TG(20:4(8Z,11Z,14Z,17Z)/20:0/22:5(7Z,10Z,13Z,16Z,19Z)); TG(20:4(8Z,11Z,14Z,17Z)/20:0/22:6(4Z,7Z,10Z,13Z,16Z,19Z)); TG(20:4(8Z,11Z,14Z,17Z)/20:0/O-18:0); TG(20:4(8Z,11Z,14Z,17Z)/22:0/20:4(8Z,11Z,14Z,17Z)); TG(20:4(8Z,11Z,14Z,17Z)/22:0/20:5(5Z,8Z,11Z,14Z,17Z)); TG(20:4(8Z,11Z,14Z,17Z)/22:0/22:5(7Z,10Z,13Z,16Z,19Z)); TG(20:4(8Z,11Z,14Z,17Z)/22:0/22:6(4Z,7Z,10Z,13Z,16Z,19Z)); TG(20:4(8Z,11Z,14Z,17Z)/22:0/O-18:0); TG(20:4(8Z,11Z,14Z,17Z)/24:0/20:4(8Z,11Z,14Z,17Z)); TG(20:4(8Z,11Z,14Z,17Z)/24:0/20:5(5Z,8Z,11Z,14Z,17Z)); TG(20:4(8Z,11Z,14Z,17Z)/24:0/22:5(7Z,10Z,13Z,16Z,19Z)); TG(20:4(8Z,11Z,14Z,17Z)/24:0/22:6(4Z,7Z,10Z,13Z,16Z,19Z)); TG(20:4(8Z,11Z,14Z,17Z)/24:0/O-18:0); TG(20:4(8Z,11Z,14Z,17Z)/14:1(9Z)/20:4(8Z,11Z,14Z,17Z)); TG(20:4(8Z,11Z,14Z,17Z)/14:1(9Z)/20:5(5Z,8Z,11Z,14Z,17Z)); TG(20:4(8Z,11Z,14Z,17Z)/14:1(9Z)/22:5(7Z,10Z,13Z,16Z,19Z)); TG(20:4(8Z,11Z,14Z,17Z)/14:1(9Z)/22:6(4Z,7Z,10Z,13Z,16Z,19Z)); TG(20:4(8Z,11Z,14Z,17Z)/14:1(9Z)/O-18:0); TG(20:4(8Z,11Z,14Z,17Z)/16:1(9Z)/20:4(8Z,11Z,14Z,17Z)); TG(20:4(8Z,11Z,14Z,17Z)/16:1(9Z)/20:5(5Z,8Z,11Z,14Z,17Z)); TG(20:4(8Z,11Z,14Z,17Z)/16:1(9Z)/22:5(7Z,10Z,13Z,16Z,19Z)); TG(20:4(8Z,11Z,14Z,17Z)/16:1(9Z)/22:6(4Z,7Z,10Z,13Z,16Z,19Z)); TG(20:4(8Z,11Z,14Z,17Z)/16:1(9Z)/O-18:0); TG(20:4(8Z,11Z,14Z,17Z)/18:1(11Z)/20:4(8Z,11Z,14Z,17Z)); TG(20:4(8Z,11Z,14Z,17Z)/18:1(11Z)/20:5(5Z,8Z,11Z,14Z,17Z)); TG(20:4(8Z,11Z,14Z,17Z)/18:1(11Z)/22:5(7Z,10Z,13Z,16Z,19Z)); TG(20:4(8Z,11Z,14Z,17Z)/18:1(11Z)/22:6(4Z,7Z,10Z,13Z,16Z,19Z)); TG(20:4(8Z,11Z,14Z,17Z)/18:1(11Z)/O-18:0); TG(20:4(8Z,11Z,14Z,17Z)/18:1(9Z)/20:4(8Z,11Z,14Z,17Z)); TG(20:4(8Z,11Z,14Z,17Z)/18:1(9Z)/20:5(5Z,8Z,11Z,14Z,17Z)); TG(20:4(8Z,11Z,14Z,17Z)/18:1(9Z)/22:5(7Z,10Z,13Z,16Z,19Z)); TG(20:4(8Z,11Z,14Z,17Z)/18:1(9Z)/22:6(4Z,7Z,10Z,13Z,16Z,19Z)); TG(20:4(8Z,11Z,14Z,17Z)/18:1(9Z)/O-18:0); TG(20:4(8Z,11Z,14Z,17Z)/20:1(11Z)/20:4(8Z,11Z,14Z,17Z)); TG(20:4(8Z,11Z,14Z,17Z)/20:1(11Z)/20:5(5Z,8Z,11Z,14Z,17Z)); TG(20:4(8Z,11Z,14Z,17Z)/20:1(11Z)/22:5(7Z,10Z,13Z,16Z,19Z)); TG(20:4(8Z,11Z,14Z,17Z)/20:1(11Z)/22:6(4Z,7Z,10Z,13Z,16Z,19Z)); TG(20:4(8Z,11Z,14Z,17Z)/20:1(11Z)/O-18:0); TG(20:4(8Z,11Z,14Z,17Z)/20:3(5Z,8Z,11Z)/20:4(8Z,11Z,14Z,17Z)); TG(20:4(8Z,11Z,14Z,17Z)/20:3(5Z,8Z,11Z)/20:5(5Z,8Z,11Z,14Z,17Z)); TG(20:4(8Z,11Z,14Z,17Z)/20:3(5Z,8Z,11Z)/22:5(7Z,10Z,13Z,16Z,19Z)); TG(20:4(8Z,11Z,14Z,17Z)/20:3(5Z,8Z,11Z)/22:6(4Z,7Z,10Z,13Z,16Z,19Z)); TG(20:4(8Z,11Z,14Z,17Z)/20:3(5Z,8Z,11Z)/O-18:0); TG(20:4(8Z,11Z,14Z,17Z)/22:1(13Z)/20:4(8Z,11Z,14Z,17Z)); TG(20:4(8Z,11Z,14Z,17Z)/22:1(13Z)/20:5(5Z,8Z,11Z,14Z,17Z)); TG(20:4(8Z,11Z,14Z,17Z)/22:1(13Z)/22:5(7Z,10Z,13Z,16Z,19Z)); TG(20:4(8Z,11Z,14Z,17Z)/22:1(13Z)/22:6(4Z,7Z,10Z,13Z,16Z,19Z)); TG(20:4(8Z,11Z,14Z,17Z)/22:1(13Z)/O-18:0); TG(20:4(8Z,11Z,14Z,17Z)/24:1(15Z)/20:4(8Z,11Z,14Z,17Z)); TG(20:4(8Z,11Z,14Z,17Z)/24:1(15Z)/20:5(5Z,8Z,11Z,14Z,17Z)); TG(20:4(8Z,11Z,14Z,17Z)/24:1(15Z)/22:5(7Z,10Z,13Z,16Z,19Z)); TG(20:4(8Z,11Z,14Z,17Z)/24:1(15Z)/22:6(4Z,7Z,10Z,13Z,16Z,19Z)); TG(20:4(8Z,11Z,14Z,17Z)/24:1(15Z)/O-18:0); TG(20:4(8Z,11Z,14Z,17Z)/18:2(9Z,12Z)/20:4(8Z,11Z,14Z,17Z)); TG(20:4(8Z,11Z,14Z,17Z)/18:2(9Z,12Z)/20:5(5Z,8Z,11Z,14Z,17Z)); TG(20:4(8Z,11Z,14Z,17Z)/18:2(9Z,12Z)/22:5(7Z,10Z,13Z,16Z,19Z)); TG(20:4(8Z,11Z,14Z,17Z)/18:2(9Z,12Z)/22:6(4Z,7Z,10Z,13Z,16Z,19Z)); TG(20:4(8Z,11Z,14Z,17Z)/18:2(9Z,12Z)/O-18:0); TG(20:4(8Z,11Z,14Z,17Z)/18:3(6Z,9Z,12Z)/20:4(8Z,11Z,14Z,17Z)); TG(20:4(8Z,11Z,14Z,17Z)/18:3(6Z,9Z,12Z)/20:5(5Z,8Z,11Z,14Z,17Z)); TG(20:4(8Z,11Z,14Z,17Z)/18:3(6Z,9Z,12Z)/22:5(7Z,10Z,13Z,16Z,19Z)); TG(20:4(8Z,11Z,14Z,17Z)/18:3(6Z,9Z,12Z)/22:6(4Z,7Z,10Z,13Z,16Z,19Z)); TG(20:4(8Z,11Z,14Z,17Z)/18:3(6Z,9Z,12Z)/O-18:0); TG(20:4(8Z,11Z,14Z,17Z)/20:2n6/20:4(8Z,11Z,14Z,17Z)); TG(20:4(8Z,11Z,14Z,17Z)/20:2n6/20:5(5Z,8Z,11Z,14Z,17Z)); TG(20:4(8Z,11Z,14Z,17Z)/20:2n6/22:5(7Z,10Z,13Z,16Z,19Z)); TG(20:4(8Z,11Z,14Z,17Z)/20:2n6/22:6(4Z,7Z,10Z,13Z,16Z,19Z)); TG(20:4(8Z,11Z,14Z,17Z)/20:2n6/O-18:0); TG(20:4(8Z,11Z,14Z,17Z)/20:3n6/20:4(8Z,11Z,14Z,17Z)); TG(20:4(8Z,11Z,14Z,17Z)/20:3n6/20:5(5Z,8Z,11Z,14Z,17Z)); TG(20:4(8Z,11Z,14Z,17Z)/20:3n6/22:5(7Z,10Z,13Z,16Z,19Z)); TG(20:4(8Z,11Z,14Z,17Z)/20:3n6/22:6(4Z,7Z,10Z,13Z,16Z,19Z)); TG(20:4(8Z,11Z,14Z,17Z)/20:3n6/O-18:0); TG(20:4(8Z,11Z,14Z,17Z)/20:4(5Z,8Z,11Z,14Z)/20:4(8Z,11Z,14Z,17Z)); TG(20:4(8Z,11Z,14Z,17Z)/20:4(5Z,8Z,11Z,14Z)/20:5(5Z,8Z,11Z,14Z,17Z)); TG(20:4(8Z,11Z,14Z,17Z)/20:4(5Z,8Z,11Z,14Z)/22:5(7Z,10Z,13Z,16Z,19Z)); TG(20:4(8Z,11Z,14Z,17Z)/20:4(5Z,8Z,11Z,14Z)/22:6(4Z,7Z,10Z,13Z,16Z,19Z)); TG(20:4(8Z,11Z,14Z,17Z)/20:4(5Z,8Z,11Z,14Z)/O-18:0); TG(20:4(8Z,11Z,14Z,17Z)/22:2(13Z,16Z)/20:4(8Z,11Z,14Z,17Z)); TG(20:4(8Z,11Z,14Z,17Z)/22:2(13Z,16Z)/20:5(5Z,8Z,11Z,14Z,17Z)); TG(20:4(8Z,11Z,14Z,17Z)/22:2(13Z,16Z)/22:5(7Z,10Z,13Z,16Z,19Z)); TG(20:4(8Z,11Z,14Z,17Z)/22:2(13Z,16Z)/22:6(4Z,7Z,10Z,13Z,16Z,19Z)); TG(20:4(8Z,11Z,14Z,17Z)/22:2(13Z,16Z)/O-18:0); TG(20:4(8Z,11Z,14Z,17Z)/22:4(7Z,10Z,13Z,16Z)/20:4(8Z,11Z,14Z,17Z)); TG(20:4(8Z,11Z,14Z,17Z)/22:4(7Z,10Z,13Z,16Z)/20:5(5Z,8Z,11Z,14Z,17Z)); TG(20:4(8Z,11Z,14Z,17Z)/22:4(7Z,10Z,13Z,16Z)/22:5(7Z,10Z,13Z,16Z,19Z)); TG(20:4(8Z,11Z,14Z,17Z)/22:4(7Z,10Z,13Z,16Z)/22:6(4Z,7Z,10Z,13Z,16Z,19Z)); TG(20:4(8Z,11Z,14Z,17Z)/22:4(7Z,10Z,13Z,16Z)/O-18:0); TG(20:4(8Z,11Z,14Z,17Z)/22:5(4Z,7Z,10Z,13Z,16Z)/20:4(8Z,11Z,14Z,17Z)); TG(20:4(8Z,11Z,14Z,17Z)/22:5(4Z,7Z,10Z,13Z,16Z)/20:5(5Z,8Z,11Z,14Z,17Z)); TG(20:4(8Z,11Z,14Z,17Z)/22:5(4Z,7Z,10Z,13Z,16Z)/22:5(7Z,10Z,13Z,16Z,19Z)); TG(20:4(8Z,11Z,14Z,17Z)/22:5(4Z,7Z,10Z,13Z,16Z)/22:6(4Z,7Z,10Z,13Z,16Z,19Z)); TG(20:4(8Z,11Z,14Z,17Z)/22:5(4Z,7Z,10Z,13Z,16Z)/O-18:0); TG(20:4(8Z,11Z,14Z,17Z)/18:3(9Z,12Z,15Z)/20:4(8Z,11Z,14Z,17Z)); TG(20:4(8Z,11Z,14Z,17Z)/18:3(9Z,12Z,15Z)/20:5(5Z,8Z,11Z,14Z,17Z)); TG(20:4(8Z,11Z,14Z,17Z)/18:3(9Z,12Z,15Z)/22:5(7Z,10Z,13Z,16Z,19Z)); TG(20:4(8Z,11Z,14Z,17Z)/18:3(9Z,12Z,15Z)/22:6(4Z,7Z,10Z,13Z,16Z,19Z)); TG(20:4(8Z,11Z,14Z,17Z)/18:3(9Z,12Z,15Z)/O-18:0); TG(20:4(8Z,11Z,14Z,17Z)/18:4(6Z,9Z,12Z,15Z)/20:4(8Z,11Z,14Z,17Z)); TG(20:4(8Z,11Z,14Z,17Z)/18:4(6Z,9Z,12Z,15Z)/20:5(5Z,8Z,11Z,14Z,17Z)); TG(20:4(8Z,11Z,14Z,17Z)/18:4(6Z,9Z,12Z,15Z)/22:5(7Z,10Z,13Z,16Z,19Z)); TG(20:4(8Z,11Z,14Z,17Z)/18:4(6Z,9Z,12Z,15Z)/22:6(4Z,7Z,10Z,13Z,16Z,19Z)); TG(20:4(8Z,11Z,14Z,17Z)/18:4(6Z,9Z,12Z,15Z)/O-18:0); TG(20:4(8Z,11Z,14Z,17Z)/20:4(8Z,11Z,14Z,17Z)/20:4(8Z,11Z,14Z,17Z)); TG(20:4(8Z,11Z,14Z,17Z)/20:4(8Z,11Z,14Z,17Z)/20:5(5Z,8Z,11Z,14Z,17Z)); TG(20:4(8Z,11Z,14Z,17Z)/20:4(8Z,11Z,14Z,17Z)/22:5(7Z,10Z,13Z,16Z,19Z)); TG(20:4(8Z,11Z,14Z,17Z)/20:4(8Z,11Z,14Z,17Z)/22:6(4Z,7Z,10Z,13Z,16Z,19Z)); TG(20:4(8Z,11Z,14Z,17Z)/20:4(8Z,11Z,14Z,17Z)/O-18:0); TG(20:4(8Z,11Z,14Z,17Z)/20:5(5Z,8Z,11Z,14Z,17Z)/20:4(8Z,11Z,14Z,17Z)); TG(20:4(8Z,11Z,14Z,17Z)/20:5(5Z,8Z,11Z,14Z,17Z)/20:5(5Z,8Z,11Z,14Z,17Z)); TG(20:4(8Z,11Z,14Z,17Z)/20:5(5Z,8Z,11Z,14Z,17Z)/22:5(7Z,10Z,13Z,16Z,19Z)); TG(20:4(8Z,11Z,14Z,17Z)/20:5(5Z,8Z,11Z,14Z,17Z)/22:6(4Z,7Z,10Z,13Z,16Z,19Z)); TG(20:4(8Z,11Z,14Z,17Z)/20:5(5Z,8Z,11Z,14Z,17Z)/O-18:0); TG(20:4(8Z,11Z,14Z,17Z)/22:5(7Z,10Z,13Z,16Z,19Z)/20:4(8Z,11Z,14Z,17Z)); TG(20:4(8Z,11Z,14Z,17Z)/22:5(7Z,10Z,13Z,16Z,19Z)/20:5(5Z,8Z,11Z,14Z,17Z)); TG(20:4(8Z,11Z,14Z,17Z)/22:5(7Z,10Z,13Z,16Z,19Z)/22:5(7Z,10Z,13Z,16Z,19Z)); TG(20:4(8Z,11Z,14Z,17Z)/22:5(7Z,10Z,13Z,16Z,19Z)/22:6(4Z,7Z,10Z,13Z,16Z,19Z)); TG(20:4(8Z,11Z,14Z,17Z)/22:5(7Z,10Z,13Z,16Z,19Z)/O-18:0); TG(20:4(8Z,11Z,14Z,17Z)/22:6(4Z,7Z,10Z,13Z,16Z,19Z)/20:4(8Z,11Z,14Z,17Z)); TG(20:4(8Z,11Z,14Z,17Z)/22:6(4Z,7Z,10Z,13Z,16Z,19Z)/20:5(5Z,8Z,11Z,14Z,17Z)); TG(20:4(8Z,11Z,14Z,17Z)/22:6(4Z,7Z,10Z,13Z,16Z,19Z)/22:5(7Z,10Z,13Z,16Z,19Z)); TG(20:4(8Z,11Z,14Z,17Z)/22:6(4Z,7Z,10Z,13Z,16Z,19Z)/22:6(4Z,7Z,10Z,13Z,16Z,19Z)); TG(20:4(8Z,11Z,14Z,17Z)/22:6(4Z,7Z,10Z,13Z,16Z,19Z)/O-18:0); TG(20:4(8Z,11Z,14Z,17Z)/O-18:0/20:4(8Z,11Z,14Z,17Z)); TG(20:4(8Z,11Z,14Z,17Z)/O-18:0/20:5(5Z,8Z,11Z,14Z,17Z)); TG(20:4(8Z,11Z,14Z,17Z)/O-18:0/22:5(7Z,10Z,13Z,16Z,19Z)); TG(20:4(8Z,11Z,14Z,17Z)/O-18:0/22:6(4Z,7Z,10Z,13Z,16Z,19Z)); TG(20:5(5Z,8Z,11Z,14Z,17Z)/14:0/20:5(5Z,8Z,11Z,14Z,17Z)); TG(20:5(5Z,8Z,11Z,14Z,17Z)/14:0/22:5(7Z,10Z,13Z,16Z,19Z)); TG(20:5(5Z,8Z,11Z,14Z,17Z)/14:0/22:6(4Z,7Z,10Z,13Z,16Z,19Z)); TG(20:5(5Z,8Z,11Z,14Z,17Z)/14:0/O-18:0); TG(20:5(5Z,8Z,11Z,14Z,17Z)/15:0/20:5(5Z,8Z,11Z,14Z,17Z)); TG(20:5(5Z,8Z,11Z,14Z,17Z)/15:0/22:5(7Z,10Z,13Z,16Z,19Z)); TG(20:5(5Z,8Z,11Z,14Z,17Z)/15:0/22:6(4Z,7Z,10Z,13Z,16Z,19Z)); TG(20:5(5Z,8Z,11Z,14Z,17Z)/15:0/O-18:0); TG(20:5(5Z,8Z,11Z,14Z,17Z)/16:0/20:5(5Z,8Z,11Z,14Z,17Z)); TG(20:5(5Z,8Z,11Z,14Z,17Z)/16:0/22:5(7Z,10Z,13Z,16Z,19Z)); TG(20:5(5Z,8Z,11Z,14Z,17Z)/16:0/22:6(4Z,7Z,10Z,13Z,16Z,19Z)); TG(20:5(5Z,8Z,11Z,14Z,17Z)/16:0/O-18:0); TG(20:5(5Z,8Z,11Z,14Z,17Z)/18:0/20:5(5Z,8Z,11Z,14Z,17Z)); TG(20:5(5Z,8Z,11Z,14Z,17Z)/18:0/22:5(7Z,10Z,13Z,16Z,19Z)); TG(20:5(5Z,8Z,11Z,14Z,17Z)/18:0/22:6(4Z,7Z,10Z,13Z,16Z,19Z)); TG(20:5(5Z,8Z,11Z,14Z,17Z)/18:0/O-18:0); TG(20:5(5Z,8Z,11Z,14Z,17Z)/20:0/20:5(5Z,8Z,11Z,14Z,17Z)); TG(20:5(5Z,8Z,11Z,14Z,17Z)/20:0/22:5(7Z,10Z,13Z,16Z,19Z)); TG(20:5(5Z,8Z,11Z,14Z,17Z)/20:0/22:6(4Z,7Z,10Z,13Z,16Z,19Z)); TG(20:5(5Z,8Z,11Z,14Z,17Z)/20:0/O-18:0); TG(20:5(5Z,8Z,11Z,14Z,17Z)/22:0/20:5(5Z,8Z,11Z,14Z,17Z)); TG(20:5(5Z,8Z,11Z,14Z,17Z)/22:0/22:5(7Z,10Z,13Z,16Z,19Z)); TG(20:5(5Z,8Z,11Z,14Z,17Z)/22:0/22:6(4Z,7Z,10Z,13Z,16Z,19Z)); TG(20:5(5Z,8Z,11Z,14Z,17Z)/22:0/O-18:0); TG(20:5(5Z,8Z,11Z,14Z,17Z)/24:0/20:5(5Z,8Z,11Z,14Z,17Z)); TG(20:5(5Z,8Z,11Z,14Z,17Z)/24:0/22:5(7Z,10Z,13Z,16Z,19Z)); TG(20:5(5Z,8Z,11Z,14Z,17Z)/24:0/22:6(4Z,7Z,10Z,13Z,16Z,19Z)); TG(20:5(5Z,8Z,11Z,14Z,17Z)/24:0/O-18:0); TG(20:5(5Z,8Z,11Z,14Z,17Z)/14:1(9Z)/20:5(5Z,8Z,11Z,14Z,17Z)); TG(20:5(5Z,8Z,11Z,14Z,17Z)/14:1(9Z)/22:5(7Z,10Z,13Z,16Z,19Z)); TG(20:5(5Z,8Z,11Z,14Z,17Z)/14:1(9Z)/22:6(4Z,7Z,10Z,13Z,16Z,19Z)); TG(20:5(5Z,8Z,11Z,14Z,17Z)/14:1(9Z)/O-18:0); TG(20:5(5Z,8Z,11Z,14Z,17Z)/16:1(9Z)/20:5(5Z,8Z,11Z,14Z,17Z)); TG(20:5(5Z,8Z,11Z,14Z,17Z)/16:1(9Z)/22:5(7Z,10Z,13Z,16Z,19Z)); TG(20:5(5Z,8Z,11Z,14Z,17Z)/16:1(9Z)/22:6(4Z,7Z,10Z,13Z,16Z,19Z)); TG(20:5(5Z,8Z,11Z,14Z,17Z)/16:1(9Z)/O-18:0); TG(20:5(5Z,8Z,11Z,14Z,17Z)/18:1(11Z)/20:5(5Z,8Z,11Z,14Z,17Z)); TG(20:5(5Z,8Z,11Z,14Z,17Z)/18:1(11Z)/22:5(7Z,10Z,13Z,16Z,19Z)); TG(20:5(5Z,8Z,11Z,14Z,17Z)/18:1(11Z)/22:6(4Z,7Z,10Z,13Z,16Z,19Z)); TG(20:5(5Z,8Z,11Z,14Z,17Z)/18:1(11Z)/O-18:0); TG(20:5(5Z,8Z,11Z,14Z,17Z)/18:1(9Z)/O-18:0); TG(20:5(5Z,8Z,11Z,14Z,17Z)/20:1(11Z)/20:5(5Z,8Z,11Z,14Z,17Z)); TG(20:5(5Z,8Z,11Z,14Z,17Z)/20:1(11Z)/22:5(7Z,10Z,13Z,16Z,19Z)); TG(20:5(5Z,8Z,11Z,14Z,17Z)/20:1(11Z)/22:6(4Z,7Z,10Z,13Z,16Z,19Z)); TG(20:5(5Z,8Z,11Z,14Z,17Z)/20:1(11Z)/O-18:0); TG(20:5(5Z,8Z,11Z,14Z,17Z)/20:3(5Z,8Z,11Z)/20:5(5Z,8Z,11Z,14Z,17Z)); TG(20:5(5Z,8Z,11Z,14Z,17Z)/20:3(5Z,8Z,11Z)/22:5(7Z,10Z,13Z,16Z,19Z)); TG(20:5(5Z,8Z,11Z,14Z,17Z)/20:3(5Z,8Z,11Z)/22:6(4Z,7Z,10Z,13Z,16Z,19Z)); TG(20:5(5Z,8Z,11Z,14Z,17Z)/20:3(5Z,8Z,11Z)/O-18:0); TG(20:5(5Z,8Z,11Z,14Z,17Z)/22:1(13Z)/20:5(5Z,8Z,11Z,14Z,17Z)); TG(20:5(5Z,8Z,11Z,14Z,17Z)/22:1(13Z)/22:5(7Z,10Z,13Z,16Z,19Z)); TG(20:5(5Z,8Z,11Z,14Z,17Z)/22:1(13Z)/22:6(4Z,7Z,10Z,13Z,16Z,19Z)); TG(20:5(5Z,8Z,11Z,14Z,17Z)/22:1(13Z)/O-18:0); TG(20:5(5Z,8Z,11Z,14Z,17Z)/24:1(15Z)/20:5(5Z,8Z,11Z,14Z,17Z)); TG(20:5(5Z,8Z,11Z,14Z,17Z)/24:1(15Z)/22:5(7Z,10Z,13Z,16Z,19Z)); TG(20:5(5Z,8Z,11Z,14Z,17Z)/24:1(15Z)/22:6(4Z,7Z,10Z,13Z,16Z,19Z)); TG(20:5(5Z,8Z,11Z,14Z,17Z)/24:1(15Z)/O-18:0); TG(20:5(5Z,8Z,11Z,14Z,17Z)/18:2(9Z,12Z)/O-18:0); TG(20:5(5Z,8Z,11Z,14Z,17Z)/18:3(6Z,9Z,12Z)/20:5(5Z,8Z,11Z,14Z,17Z)); TG(20:5(5Z,8Z,11Z,14Z,17Z)/18:3(6Z,9Z,12Z)/22:5(7Z,10Z,13Z,16Z,19Z)); TG(20:5(5Z,8Z,11Z,14Z,17Z)/18:3(6Z,9Z,12Z)/22:6(4Z,7Z,10Z,13Z,16Z,19Z)); TG(20:5(5Z,8Z,11Z,14Z,17Z)/18:3(6Z,9Z,12Z)/O-18:0); TG(20:5(5Z,8Z,11Z,14Z,17Z)/20:2n6/20:5(5Z,8Z,11Z,14Z,17Z)); TG(20:5(5Z,8Z,11Z,14Z,17Z)/20:2n6/22:5(7Z,10Z,13Z,16Z,19Z)); TG(20:5(5Z,8Z,11Z,14Z,17Z)/20:2n6/22:6(4Z,7Z,10Z,13Z,16Z,19Z)); TG(20:5(5Z,8Z,11Z,14Z,17Z)/20:2n6/O-18:0); TG(20:5(5Z,8Z,11Z,14Z,17Z)/20:3n6/20:5(5Z,8Z,11Z,14Z,17Z)); TG(20:5(5Z,8Z,11Z,14Z,17Z)/20:3n6/22:5(7Z,10Z,13Z,16Z,19Z)); TG(20:5(5Z,8Z,11Z,14Z,17Z)/20:3n6/22:6(4Z,7Z,10Z,13Z,16Z,19Z)); TG(20:5(5Z,8Z,11Z,14Z,17Z)/20:3n6/O-18:0); TG(20:5(5Z,8Z,11Z,14Z,17Z)/20:4(5Z,8Z,11Z,14Z)/20:5(5Z,8Z,11Z,14Z,17Z)); TG(20:5(5Z,8Z,11Z,14Z,17Z)/20:4(5Z,8Z,11Z,14Z)/22:5(7Z,10Z,13Z,16Z,19Z)); TG(20:5(5Z,8Z,11Z,14Z,17Z)/20:4(5Z,8Z,11Z,14Z)/22:6(4Z,7Z,10Z,13Z,16Z,19Z)); TG(20:5(5Z,8Z,11Z,14Z,17Z)/20:4(5Z,8Z,11Z,14Z)/O-18:0); TG(20:5(5Z,8Z,11Z,14Z,17Z)/22:2(13Z,16Z)/20:5(5Z,8Z,11Z,14Z,17Z)); TG(20:5(5Z,8Z,11Z,14Z,17Z)/22:2(13Z,16Z)/22:5(7Z,10Z,13Z,16Z,19Z)); TG(20:5(5Z,8Z,11Z,14Z,17Z)/22:2(13Z,16Z)/22:6(4Z,7Z,10Z,13Z,16Z,19Z)); TG(20:5(5Z,8Z,11Z,14Z,17Z)/22:2(13Z,16Z)/O-18:0); TG(20:5(5Z,8Z,11Z,14Z,17Z)/22:4(7Z,10Z,13Z,16Z)/20:5(5Z,8Z,11Z,14Z,17Z)); TG(20:5(5Z,8Z,11Z,14Z,17Z)/22:4(7Z,10Z,13Z,16Z)/22:5(7Z,10Z,13Z,16Z,19Z)); TG(20:5(5Z,8Z,11Z,14Z,17Z)/22:4(7Z,10Z,13Z,16Z)/22:6(4Z,7Z,10Z,13Z,16Z,19Z)); TG(20:5(5Z,8Z,11Z,14Z,17Z)/22:4(7Z,10Z,13Z,16Z)/O-18:0); TG(20:5(5Z,8Z,11Z,14Z,17Z)/22:5(4Z,7Z,10Z,13Z,16Z)/20:5(5Z,8Z,11Z,14Z,17Z)); TG(20:5(5Z,8Z,11Z,14Z,17Z)/22:5(4Z,7Z,10Z,13Z,16Z)/22:5(7Z,10Z,13Z,16Z,19Z)); TG(20:5(5Z,8Z,11Z,14Z,17Z)/22:5(4Z,7Z,10Z,13Z,16Z)/22:6(4Z,7Z,10Z,13Z,16Z,19Z)); TG(20:5(5Z,8Z,11Z,14Z,17Z)/22:5(4Z,7Z,10Z,13Z,16Z)/O-18:0)